One subsystem of AGORA2 Escherichia coli O104 H4 str H112180282, a genome-scale metabolic model of Escherichia coli O104 H4 str H112180282, version 2.01: 14 reactions and 17 genes.

1. 3,4-Dihydroxy-2-butanone-4-phosphate synthase, EC 4.1.99.12
   D-ribulose 5-phosphate(2-) → 3,4-dihydroxy-2-butanone 4-phosphate + Formate + H+  (cytosol)
   Genes: 1038927.6.2719_6.peg

2. riboflavin synthase, EC 2.5.1.9
   4-(1-D-Ribitylamino)-5-aminouracil + 3,4-dihydroxy-2-butanone 4-phosphate → 6,7-Dimethyl-8-(1-D-ribityl)lumazine + 2 H2O + phosphate  (cytosol)
   Genes: 1038927.6.2559_8.peg

3. riboflavin synthase, EC 2.5.1.9
   2 6,7-Dimethyl-8-(1-D-ribityl)lumazine → 4-(1-D-Ribitylamino)-5-aminouracil + Riboflavin  (cytosol)
   Genes: 1038927.6.1360_10.peg

4. Riboflavin Kinase, EC 2.7.1.26
   ATP + Riboflavin → ADP + FMN + H+  (cytosol)
   Genes: 1038927.6.825_19_17.peg

5. FMN Adenylyltransferase, EC 2.7.7.2
   ATP + FMN + H+ → FAD + Diphosphate  (cytosol)
   Genes: 1038927.6.825_19_17.peg

6. FMN reductase, EC 1.5.1.29
   FMN + H+ + NADH → Reduced FMN + NAD+  (cytosol)
   Genes: WP_001028096.1 or I1C_RS0106540

7. diaminohydroxyphosphoribosylaminopryrimidine deaminase (25drapp), EC 3.5.4.26
   2,5-Diamino-6-(ribosylamino)-4-(3H)-pyrimidinone 5-phosphate + H2O + H+ → 5-Amino-6-(5-phosphoribosylamino)uracil + Ammonium  (cytosol)
   Genes: 1038927.6.2558_2_5.peg

8. 5-amino-6-(5-phosphoribosylamino)uracil reductase, EC 1.1.1.193
   5-Amino-6-(5-phosphoribosylamino)uracil + H+ + NADPH → 5-Amino-6-(5-phosphoribitylamino)uracil + NADP+  (cytosol)
   Genes: 1038927.6.2558_2_5.peg

9. pyrimidine phosphatase, EC 3.1.3.-
   5-Amino-6-(5-phosphoribitylamino)uracil + H2O → 4-(1-D-Ribitylamino)-5-aminouracil + phosphate  (cytosol)
   Genes: WP_001299673.1

10. Ferroxidase, EC 1.16.3.1
   4 Fe2+ + 4 H+ + O2 → 4 Fe3+ + 2 H2O  (cytosol)
   Genes: I1C_RS0105895

11. GTP cyclohydrolase II, EC 3.5.4.25
   GTP + 3 H2O → 2,5-Diamino-6-hydroxy-4-(5-phosphoribosylamino)-pyrimidine + Formate + 2 H+ + Diphosphate  (cytosol)
   Genes: 1038927.6.3663.peg

12. diaminohydroxyphosphoribosylaminopyrimidine deaminase, EC 3.5.4.26
   2,5-Diamino-6-hydroxy-4-(5-phosphoribosylamino)-pyrimidine + H2O + H+ → 5-Amino-6-(5-phosphoribosylamino)uracil + Ammonium  (cytosol)
   Genes: (I1C_RS0103720 and I1C_RS0103720) or (WP_001295158.1 or I1C_RS0118370)

13. GTP diphosphokinase, EC 2.7.6.5
   ATP + GTP → AMP + Guanosine 3-diphosphate 5-triphosphate + H+  (cytosol)
   Genes: I1C_RS0117830 or I1C_RS0122880 or WP_000226815.1

14. 5-Nucleotidase (dTMP), EC 3.1.3.35, 3.1.3.5, 3.1.3.89
   H2O + NMN → phosphate + N-Ribosylnicotinamide  (cytosol)
   Genes: I1C_RS0104065

Genes: 1038927.6.2558_2_5.peg, 1038927.6.2719_6.peg, I1C_RS0103720, WP_001295158.1, I1C_RS0118370, I1C_RS0105895, 1038927.6.825_19_17.peg, WP_001028096.1, I1C_RS0106540, 1038927.6.3663.peg, I1C_RS0117830, I1C_RS0122880, WP_000226815.1, I1C_RS0104065, WP_001299673.1, 1038927.6.2559_8.peg, 1038927.6.1360_10.peg

Subsystem: Vitamin B2 metabolism